One subsystem of 2702.333 (emmamglass/bacterialvaginosis_interactions), a genome-scale metabolic model of Gardnerella vaginalis: 34 reactions and 6 genes.
The model file names no subsystems; reactions are grouped by the subsystem or pathway that their identifiers have in BiGG, VMH, KEGG or MetaCyc, so a group may be only a fragment of its pathway.
Identifiers like gva:HMPREF0424_0812 are KEGG genes, often of other species, which seem to stand in for this genome's matching genes.

1. Acyl-Coenzyme A Ligase, EC 6.2.1.3
   CoA + Palmitate + ATP => PPi + AMP + Palmitoyl-CoA + H+  (cytosol)
   Genes: gva:HMPREF0424_0812 or gva:HMPREF0424_0860 or gva:HMPREF0424_0949

2. [Acyl-Carrier-Protein] Acetyltransferase
   CoA + H+ + hexadecanoyl-acp <=> Palmitoyl-CoA + ACP  (cytosol)

3. 3-oxoacyl-[acyl-carrier-protein] synthase, EC 2.3.1.179, 2.3.1.180, 2.3.1.41
   Malonyl-acyl-carrierprotein- + Myristoyl-ACP <=> 3-oxohexadecanoyl-acp + CO2 + ACP  (cytosol)
   Genes: gva:HMPREF0424_1197

4. (3R)-3-Hydroxypalmitoyl-[acyl-carrier-protein]:NADP+ oxidoreductase, EC 1.1.1.100, 2.3.1.85, 2.3.1.86
   R-3-hydroxypalmitoyl-acyl-carrierprotein- + NADP + 2 H+ <=> NADPH + 3-oxohexadecanoyl-acp  (cytosol)
   Genes: gva:HMPREF0424_1197

5. Acetoacetyl-[Acyl-Carrier Protein] Synthase, EC 2.3.1.179, 2.3.1.180, 2.3.1.41
   Acetyl-ACP + Malonyl-acyl-carrierprotein- <=> Acetoacetyl-ACP + CO2 + ACP  (cytosol)
   Genes: gva:HMPREF0424_1197

6. (3R)-3-Hydroxybutanoyl-[acyl-carrier protein]:NADP+ oxidoreductase, EC 1.1.1.100, 2.3.1.85, 2.3.1.86
   (R)-3-Hydroxybutanoyl-[acyl-carrier protein] + NADP <=> NADPH + Acetoacetyl-ACP  (cytosol)
   Genes: gva:HMPREF0424_1197

7. 3-Oxoacyl-[Acyl-Carrier-Protein] Synthase Homolog, EC 2.3.1.-, 2.3.1.179, 2.3.1.41
   H+ + hexadecanoyl-acp + Malonyl-acyl-carrierprotein- <=> 3-Oxostearoyl-[acp] + CO2 + ACP  (cytosol)
   Genes: gva:HMPREF0424_1197

8. Beta-Ketoacyl-Acp Synthetase, EC 2.3.1.179, 2.3.1.180, 2.3.1.41
   Dodecanoyl-ACP + Malonyl-acyl-carrierprotein- <=> CO2 + 3-oxotetradecanoyl-acp + ACP  (cytosol)
   Genes: gva:HMPREF0424_1197

9. 3-Oxo-Meristoyl-[Acyl-Carrier Protein] Reductase, EC 1.1.1.100, 2.3.1.85, 2.3.1.86
   HMA + NADP <=> 3-oxotetradecanoyl-acp + NADPH  (cytosol)
   Genes: gva:HMPREF0424_1197

10. 3-oxo-dodecanoyl-[acyl-carrier protein] synthase, EC 2.3.1.179, 2.3.1.180, 2.3.1.41
   Decanoyl-ACP + Malonyl-acyl-carrierprotein- <=> CO2 + 3-oxododecanoyl-acp + ACP  (cytosol)
   Genes: gva:HMPREF0424_1197

11. 3-Oxo-Dodecanoyl-[Acyl-Carrier Protein] Reductase, EC 1.1.1.100, 2.3.1.85, 2.3.1.86
   D-3-Hydroxydodecanoyl-[acp] + NADP <=> 3-oxododecanoyl-acp + NADPH  (cytosol)
   Genes: gva:HMPREF0424_1197

12. FabD, EC 2.3.1.39, 2.3.1.85, 2.3.1.86
   Malonyl-CoA + H+ + ACP <=> CoA + Malonyl-acyl-carrierprotein-  (cytosol)
   Genes: gva:HMPREF0424_1197

13. 3-oxo-decanoyl-[acyl-carrier protein] synthase, EC 2.3.1.179, 2.3.1.180, 2.3.1.41
   Octanoyl-ACP + Malonyl-acyl-carrierprotein- <=> 3-oxodecanoyl-acp + CO2 + ACP  (cytosol)
   Genes: gva:HMPREF0424_1197

14. (3R)-3-Hydroxydecanoyl-[acyl-carrier-protein]:NADP+ oxidoreductase, EC 1.1.1.100, 2.3.1.85, 2.3.1.86
   (R)-3-Hydroxydecanoyl-[acyl-carrier protein] + NADP <=> NADPH + H+ + 3-oxodecanoyl-acp  (cytosol)
   Genes: gva:HMPREF0424_1197

15. 3-oxoacyl-[acyl-carrier-protein] synthase III, beta-ketoacyl-ACP synthase III / 3-ketoacyl-acyl carrier protein synthase III (KAS III), EC 2.3.1.179, 2.3.1.180, 2.3.1.38
   Acetyl-CoA + ACP <=> CoA + Acetyl-ACP  (cytosol)
   Genes: gva:HMPREF0424_1197

16. 3-oxo-hexanoyl-[acyl-carrier protein] synthase, EC 2.3.1.179, 2.3.1.180, 2.3.1.41
   Butyryl-ACP + Malonyl-acyl-carrierprotein- <=> 3-Oxohexanoyl-[acp] + CO2 + ACP  (cytosol)
   Genes: gva:HMPREF0424_1197

17. 3-Hydroxyhexanoyl-[Acyl-Carrier Protein] Reductase, EC 1.1.1.100, 2.3.1.85, 2.3.1.86
   NADP + D-3-Hydroxyhexanoyl-[acp] <=> NADPH + 3-Oxohexanoyl-[acp]  (cytosol)
   Genes: gva:HMPREF0424_1197

18. 3-oxo-octanoyl-[acyl-carrier protein] synthase, EC 2.3.1.179, 2.3.1.180, 2.3.1.41
   H+ + Hexanoyl-ACP + Malonyl-acyl-carrierprotein- <=> CO2 + 3-oxooctanoyl-acp + ACP  (cytosol)
   Genes: gva:HMPREF0424_1197

19. (3R)-3-Hydroxyoctanoyl-[acyl-carrier-protein]:NADP+ oxidoreductase, EC 1.1.1.100, 2.3.1.85, 2.3.1.86
   (R)-3-Hydroxyoctanoyl-[acyl-carrier protein] + NADP <=> 3-oxooctanoyl-acp + NADPH + H+  (cytosol)
   Genes: gva:HMPREF0424_1197

20. 2enoyl-acp reductase (c4:0), EC 1.3.1.9, 2.3.1.86
   Butyryl-ACP + NAD <=> But-2-enoyl-[acyl-carrier protein] + NADH + 2 H+  (cytosol)
   Genes: sgy:Sgly_3035 or gva:HMPREF0424_1197

21. Crotonoyl-[Acyl-Carrier-Protein] Hydratase, EC 4.2.1.58
   (R)-3-Hydroxybutanoyl-[acyl-carrier protein] <=> H2O + But-2-enoyl-[acyl-carrier protein]  (cytosol)
   Genes: gva:HMPREF0424_1197

22. C-acyltransferase(decarboxylating, oxoacyl- and enoyl-reducing), EC 1.3.1.9, 2.3.1.86
   Myristoyl-ACP + NAD <=> (2E)-Tetradecenoyl-[acp] + NADH + 2 H+  (cytosol)
   Genes: sgy:Sgly_3035 or gva:HMPREF0424_1197

23. Fatty-Acid Synthase, EC 2.3.1.85, 2.3.1.86, 4.2.1.59
   HMA <=> H2O + (2E)-Tetradecenoyl-[acp]  (cytosol)
   Genes: gva:HMPREF0424_1197

24. Trans Dodec-2-Enoyl-[Acp] Reductase, EC 1.3.1.9, 2.3.1.86
   Dodecanoyl-ACP + NAD <=> (2E)-Dodecenoyl-[acp] + NADH + 2 H+  (cytosol)
   Genes: sgy:Sgly_3035 or gva:HMPREF0424_1197

25. Fatty-Acid Synthase, EC 2.3.1.85, 2.3.1.86, 4.2.1.58
   D-3-Hydroxydodecanoyl-[acp] <=> H2O + (2E)-Dodecenoyl-[acp]  (cytosol)
   Genes: gva:HMPREF0424_1197

26. 2enoyl-acp reductase (c16:0), EC 1.3.1.9, 2.3.1.86
   hexadecanoyl-acp + NAD <=> (2E)-Hexadecenoyl-[acp] + NADH + H+  (cytosol)
   Genes: sgy:Sgly_3035 or gva:HMPREF0424_1197

27. Fatty-Acid Synthase, EC 2.3.1.85, 2.3.1.86, 4.2.1.61
   2 H+ + R-3-hydroxypalmitoyl-acyl-carrierprotein- <=> H2O + (2E)-Hexadecenoyl-[acp]  (cytosol)
   Genes: gva:HMPREF0424_1197

28. Trans Oct-2-Enoyl-[Acp] Reductase, EC 1.3.1.9, 2.3.1.86
   Octanoyl-ACP + NAD <=> (2E)-Octenoyl-[acp] + NADH + H+  (cytosol)
   Genes: sgy:Sgly_3035 or gva:HMPREF0424_1197

29. Fatty-Acid Synthase, EC 2.3.1.85, 2.3.1.86, 4.2.1.58
   (R)-3-Hydroxyoctanoyl-[acyl-carrier protein] <=> H2O + (2E)-Octenoyl-[acp]  (cytosol)
   Genes: gva:HMPREF0424_1197

30. 2enoyl-acp reductase (c10:0), EC 1.3.1.9, 2.3.1.86
   Decanoyl-ACP + NAD <=> (2E)-Decenoyl-[acp] + NADH + 2 H+  (cytosol)
   Genes: sgy:Sgly_3035 or gva:HMPREF0424_1197

31. Fatty-Acid Synthase, EC 2.3.1.85, 2.3.1.86, 4.2.1.58
   (R)-3-Hydroxydecanoyl-[acyl-carrier protein] <=> H2O + H+ + (2E)-Decenoyl-[acp]  (cytosol)
   Genes: gva:HMPREF0424_1197

32. Trans Hex-2-Enoyl-[Acp]-Reductase, EC 1.3.1.9, 2.3.1.86
   Hexanoyl-ACP + NAD <=> (2E)-Hexenoyl-[acp] + NADH + H+  (cytosol)
   Genes: sgy:Sgly_3035 or gva:HMPREF0424_1197

33. Fatty-Acid Synthase, EC 2.3.1.85, 2.3.1.86, 4.2.1.58
   D-3-Hydroxyhexanoyl-[acp] <=> H2O + (2E)-Hexenoyl-[acp]  (cytosol)
   Genes: gva:HMPREF0424_1197

34. ACCOACr, EC 6.4.1.2
   ATP + Acetyl-CoA + H2CO3 => ADP + Phosphate + H+ + Malonyl-CoA  (cytosol)
   Genes: gva:HMPREF0424_1199

Genes: gva:HMPREF0424_0812, gva:HMPREF0424_0860, gva:HMPREF0424_0949, sgy:Sgly_3035, gva:HMPREF0424_1197, gva:HMPREF0424_1199

Subsystem: Fatty acid biosynthesis